Purine catabolism in Corynebacteriumruchotii ATCC 33806
Subsystem of AGORA2 Corynebacteriumruchotii ATCC 33806, a genome-scale metabolic model of Corynebacteriumruchotii ATCC 33806, version 2.01. It holds 3 reactions and 6 genes.
Reactions are grouped by the subsystem they have in other AGORA2 strains.

- 5-amino-1-(5-phospho-D-ribosyl)imidazole-4-carboxylate + H+ => 5-amino-1-(5-phospho-D-ribosyl)imidazole + CO2 in the cytoplasm. 5aizc decarboxylase (EC 4.1.1.21), encoded by (CORMATOL_RS02595 and CORMATOL_RS02600) or CORMATOL_RS02595 or CORMATOL_RS02600.
- Adenosine + H2O => Adenine + D-ribose in the cytoplasm. adenosine hydrolase (EC 3.2.2.8), encoded by CORMATOL_RS12080 or CORMATOL_RS04740 or CORMATOL_RS02325.
- Diphosphate + Xanthosine 5-phosphate <=> 5-Phospho-alpha-D-ribose 1-diphosphate + Xanthine in the cytoplasm. Xanthine phosphoribosyltransferase, reversible (EC 2.4.2.22, 2.4.2.8), encoded by CORMATOL_RS08875.

Genes: CORMATOL_RS02595, CORMATOL_RS02600, CORMATOL_RS12080, CORMATOL_RS04740, CORMATOL_RS02325, CORMATOL_RS08875